Citrate cycle (TCA cycle) in Vibrio furnissii (strain DSM 14383 / NCTC 11218)
Subsystem of Path2Models BMID000000141685, a genome-scale metabolic model of Vibrio furnissii (strain DSM 14383 / NCTC 11218). It holds 26 reactions and 49 genes.
The model assigns no subsystems; reactions are grouped by the KEGG pathway of their KEGG reaction, so a group may be only a fragment of its pathway. Arrows are two-way because the pipeline did not curate directions.

1. oxalosuccinate carboxy-lyase (2-oxoglutarate-forming) (MNXR5404_i), EC 1.1.1.41, 1.1.1.42, 4.1.1.-
   H(+) + oxalatosuccinate(3-) ⇌ CO(2) + 2-oxoglutarate  (intracellular)
   Genes: vfu_A01600
   KEGG R00268

2. R00621 (MNXR59171_i), EC 1.2.4.2
   2 H(+) + 2-oxoglutarate + Thiamine diphosphate ⇌ CO(2) + 3-Carboxy-1-hydroxypropyl-ThPP  (intracellular)
   Genes: vfu_A01234 or vfu_A00882 or vfu_A01235 or vfu_B00911
   KEGG R00621

3. R03316 (MNXR59473_i), EC 1.2.4.2
   [Dihydrolipoyllysine-residue succinyltransferase] S-succinyldihydrolipoyllysine + Thiamine diphosphate ⇌ 3-Carboxy-1-hydroxypropyl-ThPP + Enzyme N6-(lipoyl)lysine  (intracellular)
   Genes: vfu_A01234 or vfu_A00882 or vfu_A01235 or vfu_B00911
   KEGG R03316

4. R03270 (MNXR59470_i), EC 1.2.4.1
   H(+) + [Dihydrolipoyllysine-residue acetyltransferase] S-acetyldihydrolipoyllysine + Thiamine diphosphate ⇌ 2-Hydroxyethyl-ThPP + Enzyme N6-(lipoyl)lysine  (intracellular)
   Genes: vfu_A00880 or vfu_B01464 or vfu_B01465 or vfu_A00881 or vfu_A00882 or vfu_B00911 or vfu_B01463
   KEGG R03270

5. pyruvate:thiamin diphosphate acetaldehydetransferase (decarboxylating) (MNXR59103_i), EC 1.2.4.1, 2.2.1.6, 4.1.1.1
   H(+) + H(+) + pyruvate + Thiamine diphosphate ⇌ CO(2) + 2-Hydroxyethyl-ThPP  (intracellular)
   Genes: vfu_A00880 or vfu_B01464 or vfu_B01465 or vfu_A00288 or vfu_A00289 or vfu_A00814 or vfu_A00815 or vfu_A00881 or vfu_A00882 or vfu_B00911 or vfu_B01463 or MetaCyc_GHFS_4513_MONOMER or MetaCyc_GHFS_4514_MONOMER or MetaCyc_GHFS_880_MONOMER
   KEGG R00014

6. ATP:oxaloacetate carboxy-lyase (transphosphorylating;phosphoenolpyruvate-forming) (MNXR4383_i), EC 4.1.1.49
   CO(2) + ADP + phosphoenolpyruvate ⇌ ATP + oxaloacetate  (intracellular)
   Genes: vfu_A00506 or vfu_A00618 or MetaCyc_GHFS_517_MONOMER or MetaCyc_GHFS_622_MONOMER
   KEGG R00341

7. acetyl-CoA:oxaloacetate C-acetyltransferase (thioester-hydrolysing) (MNXR1298_i), EC 2.3.3.1, 2.3.3.3, 4.1.3.7
   H2O + acetyl-CoA(4-) + oxaloacetate ⇌ H(+) + CoA + citrate  (intracellular)
   Genes: vfu_A01229 or MetaCyc_GHFS_1244_MONOMER
   KEGG R00351

8. citrate hydro-lyase (cis-aconitate-forming) (MNXR443_i), EC 4.2.1.3, 4.2.1.4
   H2O + cis-aconitate(3-) ⇌ citrate  (intracellular)
   Genes: vfu_A00899 or vfu_A01816 or MetaCyc_GHFS_899_MONOMER
   KEGG R01325

9. acetyl-CoA:oxaloacetate C-acetyltransferase [(pro-S)-carboxymethyl-forming, ADP-phosphorylating] (MNXR389_i), EC 2.3.3.8, 4.1.3.6
   CoA + citrate + ATP ⇌ acetyl-CoA(4-) + oxaloacetate + ADP + phosphate  (intracellular)
   Genes: vfu_A01229
   KEGG R00352

10. acetyl-CoA:enzyme N6-(dihydrolipoyl)lysine S-acetyltransferase (MNXR15075_i), EC 2.3.1.12
   dihydrolipoylprotein + acetyl-CoA(4-) ⇌ CoA + [Dihydrolipoyllysine-residue acetyltransferase] S-acetyldihydrolipoyllysine  (intracellular)
   Genes: vfu_A00881 or vfu_B01463 or vfu_A00880 or vfu_A00882 or vfu_B00911 or vfu_B01464 or vfu_B01465
   KEGG R02569

11. pyruvate:ferredoxin 2-oxidoreductase (CoA-acetylating) (MNXR56605_i), EC 1.2.7.-, 1.2.7.1
   H(+) + CO(2) + reduced ferredoxin + acetyl-CoA(4-) ⇌ CoA + oxidized ferredoxin + pyruvate  (intracellular)
   Genes: vfu_A00327 or vfu_A00880 or vfu_A00881 or vfu_A00882 or vfu_A02584 or vfu_B00911 or vfu_B01463 or vfu_B01464 or vfu_B01465
   KEGG R01196

12. 2-oxoglutarate:ferredoxin oxidoreductase (decarboxylating) (MNXR3972_i), EC 1.2.7.3
   2 H(+) + CO(2) + 2 reduced ferredoxin + succinyl-CoA(5-) ⇌ CoA + 2 oxidized ferredoxin + 2-oxoglutarate  (intracellular)
   Genes: vfu_A00882 or vfu_A01234 or vfu_A01235 or vfu_B00911
   KEGG R01197

13. Isocitrate:NAD+ oxidoreductase (decarboxylating) (MNXR31728_i), EC 1.1.1.286, 1.1.1.41
   NAD(+) + isocitrate(3-) ⇌ NADH(2-) + CO(2) + 2-oxoglutarate  (intracellular)
   Genes: vfu_A01600
   KEGG R00709

14. GTP:oxaloacetate carboxy-lyase (adding GTP;phosphoenolpyruvate-forming) (MNXR55831_i), EC 4.1.1.32
   H(+) + oxaloacetate + GTP ⇌ CO(2) + GDP(2-) + phosphoenolpyruvate  (intracellular)
   Genes: vfu_A00506 or vfu_A00618 or MetaCyc_GHFS_517_MONOMER or MetaCyc_GHFS_622_MONOMER
   KEGG R00431

15. ITP:oxaloacetate carboxy-lyase (adding ITP; phosphoenolpyruvate-forming) (MNXR57656_i), EC 4.1.1.32, 4.1.1.49
   H(+) + CO(2) + phosphoenolpyruvate + IDP ⇌ ITP(3-) + oxaloacetate  (intracellular)
   Genes: vfu_A00506 or vfu_A00618
   KEGG R00726

16. Succinate:CoA ligase (IDP-forming) (MNXR59181_i), EC 6.2.1.4
   H(+) + phosphate + IDP + succinyl-CoA(5-) ⇌ CoA + succinate(2-) + ITP(3-)  (intracellular)
   Genes: vfu_A01236 or vfu_A01237
   KEGG R00727

17. Succinate:CoA ligase (ADP-forming) (MNXR4958_i), EC 6.2.1.4, 6.2.1.5
   ADP + phosphate + succinyl-CoA(5-) ⇌ CoA + succinate(2-) + ATP  (intracellular)
   Genes: vfu_A01236 or vfu_A01237
   KEGG R00405

18. Succinate:CoA ligase (GDP-forming) (MNXR55927_i), EC 6.2.1.4
   H(+) + CoA + succinate(2-) + GTP ⇌ GDP(2-) + phosphate + succinyl-CoA(5-)  (intracellular)
   Genes: vfu_A01236 or vfu_A01237
   KEGG R00432

19. succinyl-CoA:enzyme N6-(dihydrolipoyl)lysine S-succinyltransferase (MNXR15076_i), EC 2.3.1.61
   dihydrolipoylprotein + succinyl-CoA(5-) ⇌ CoA + [Dihydrolipoyllysine-residue succinyltransferase] S-succinyldihydrolipoyllysine  (intracellular)
   Genes: vfu_A01235 or vfu_A00882 or vfu_A01234 or vfu_B00911
   KEGG R02570

20. Succinate:ubiquinone oxidoreductase (MNXR35686_i), EC 1.3.5.1
   succinate(2-) + Ubiquinone ⇌ Ubiquinol + fumarate(2-)  (intracellular)
   Genes: vfu_A00608 or vfu_A00609 or vfu_A00610 or vfu_A00611 or vfu_A01230 or vfu_A01231 or vfu_A01232 or vfu_A01233
   KEGG R02164

21. (S)-malate hydro-lyase (fumarate-forming) (MNXR2338_i), EC 4.2.1.2
   H2O + fumarate(2-) ⇌ (S)-malate  (intracellular)
   Genes: vfu_A01671 or vfu_A01783 or MetaCyc_GHFS_1671_MONOMER or MetaCyc_GHFS_1778_MONOMER
   KEGG R01082

22. (S)-malate:NAD+ oxidoreductase (MNXR3464_i), EC 1.1.1.299, 1.1.1.37, 1.1.1.38
   H(+) + NADH(2-) + oxaloacetate ⇌ NAD(+) + (S)-malate  (intracellular)
   Genes: vfu_A03084 or MetaCyc_GHFS_589_MONOMER or MetaCyc_GHFS_2164_MONOMER
   KEGG R00342

23. enzyme N6-(dihydrolipoyl)lysine:NAD+ oxidoreductase (MNXR60456_i), EC 1.8.1.4
   H(+) + NADH(2-) + Enzyme N6-(lipoyl)lysine ⇌ dihydrolipoylprotein + NAD(+)  (intracellular)
   Genes: vfu_A00882 or vfu_B00911 or vfu_A01234 or vfu_A01235 or vfu_A00880 or vfu_A00881 or vfu_B01463 or vfu_B01464 or vfu_B01465
   KEGG R07618

24. Pyruvate:carbon-dioxide ligase (ADP-forming) (MNXR4112_i), EC 6.4.1.1
   pyruvate + ATP + bicarbonate ⇌ H(+) + oxaloacetate + ADP + phosphate  (intracellular)
   Genes: vfu_A02971 or vfu_A02972 or vfu_A02973 or MetaCyc_GHFS_82_MONOMER
   KEGG R00344

25. Isocitrate:NADP+ oxidoreductase (MNXR35657_i), EC 1.1.1.42
   H(+) + oxalatosuccinate(3-) + NADPH ⇌ NADP(+) + isocitrate(3-)  (intracellular)
   Genes: vfu_A01600
   KEGG R01899

26. isocitrate hydro-lyase (cis-aconitate-forming) (MNXR30609_i), EC 4.2.1.3
   H2O + cis-aconitate(3-) ⇌ isocitrate(3-)  (intracellular)
   Genes: vfu_A00899 or vfu_A01816
   KEGG R01900

Genes: vfu_A00880, vfu_B01464, vfu_B01465, vfu_A00288, vfu_A00289, vfu_A00814, vfu_A00815, vfu_A00881, vfu_A00882, vfu_B00911, vfu_B01463, MetaCyc_GHFS_4513_MONOMER, MetaCyc_GHFS_4514_MONOMER, MetaCyc_GHFS_880_MONOMER, vfu_A01234, vfu_A01235, vfu_A00506, vfu_A00618, MetaCyc_GHFS_517_MONOMER, MetaCyc_GHFS_622_MONOMER, vfu_A01236, vfu_A01237, vfu_A01600, vfu_A01671, vfu_A01783, MetaCyc_GHFS_1671_MONOMER, MetaCyc_GHFS_1778_MONOMER, vfu_A00899, vfu_A01816, MetaCyc_GHFS_899_MONOMER, vfu_A01229, MetaCyc_GHFS_1244_MONOMER, vfu_A03084, MetaCyc_GHFS_589_MONOMER, MetaCyc_GHFS_2164_MONOMER, vfu_A00327, vfu_A02584, vfu_A02971, vfu_A02972, vfu_A02973, MetaCyc_GHFS_82_MONOMER, vfu_A00608, vfu_A00609, vfu_A00610, vfu_A00611, vfu_A01230, vfu_A01231, vfu_A01232, vfu_A01233